Pentose phosphate pathway in [Ruminococcaceae] bacterium CIM:MAG 1170 1 (metagenomic species pangenome msp_0729)
Subsystem of Gut microbiome atlas model msp_0729, a genome-scale metabolic model of [Ruminococcaceae] bacterium CIM:MAG 1170 1 (metagenomic species pangenome msp_0729). It holds 15 reactions.
The model file names no subsystems; reactions are grouped by the subsystem or pathway that their identifiers have in BiGG, VMH, KEGG or MetaCyc, so a group may be only a fragment of its pathway.

1. ATP:D-ribose 5-phosphotransferase, EC 2.7.1.15
   ATP + D-Ribose -> ADP + ribose-5-phosphate  (cytosol)

2. ATP:D-ribose-5-phosphate pyrophosphotransferase, EC 2.7.6.1
   ATP + ribose-5-phosphate -> AMP + PRPP  (cytosol)

3. D-Ribose-5-phosphate ketol-isomerase, EC 5.3.1.6
   ribose-5-phosphate <-> D-Ribulose5-phosphate  (cytosol)

4. D-Ribulose-5-phosphate 3-epimerase, EC 5.1.3.1
   D-Ribulose5-phosphate <-> D-Xylulose5-phosphate  (cytosol)

5. D-Ribose 1,5-phosphomutase, EC 5.4.2.2, 5.4.2.7
   Ribose 1-phosphate <-> ribose-5-phosphate  (cytosol)

6. beta-D-Glucose:NAD+ 1-oxoreductase, EC 1.1.1.47
   NAD + beta-D-Glucose <-> NADH + H+ + Gluconolactone  (cytosol)

7. beta-D-Glucose:NADP+ 1-oxoreductase, EC 1.1.1.47
   NADP + beta-D-Glucose <-> NADPH + H+ + Gluconolactone  (cytosol)

8. ATP:2-dehydro-3-deoxy-D-gluconate 6-phosphotransferase, EC 2.7.1.45
   ATP + 2-keto-3-deoxygluconate -> ADP + 2-Keto-3-deoxy-6-phosphogluconate  (cytosol)

9. 2-dehydro-3-deoxy-D-gluconate-6-phosphate, EC 4.1.2.14
   2-Keto-3-deoxy-6-phosphogluconate <-> Pyruvate + Glyceraldehyde3-phosphate  (cytosol)

10. 2-Deoxy-D-ribose-5-phosphate acetaldehyde-lyase, EC 4.1.2.4
   deoxyribose-5-phosphate <-> Acetaldehyde + Glyceraldehyde3-phosphate  (cytosol)

11. Sedoheptulose-7-phosphate:D-glyceraldehyde-3-phosphate, EC 2.2.1.1
   Glyceraldehyde3-phosphate + Sedoheptulose7-phosphate -> ribose-5-phosphate + D-Xylulose5-phosphate  (cytosol)

12. 6-Phospho-D-glucono-1,5-lactone lactonohydrolase, EC 3.1.1.31
   H2O + 6-phospho-D-glucono-1-5-lactone -> H+ + 6-Phospho-D-gluconate  (cytosol)

13. 2-Deoxy-D-ribose 1-phosphate 1,5-phosphomutase, EC 5.4.2.7
   deoxyribose-1-phosphate <-> deoxyribose-5-phosphate  (cytosol)

14. Deoxyribokinase, EC 2.7.1.15
   ADP + deoxyribose-5-phosphate <-> ATP + Thyminose  (cytosol)

15. glycerate kinase, EC 2.7.1.31
   ATP + Glycerate -> ADP + 2-Phospho-D-glycerate  (cytosol)